Reactions with no subsystem in Salmonella enterica subsp enterica serovar Enteritidis str 638970 15
Subsystem of AGORA2 Salmonella enterica subsp enterica serovar Enteritidis str 638970 15, a genome-scale metabolic model of Salmonella enterica subsp enterica serovar Enteritidis str 638970 15, version 2.01. It holds 31 reactions and 17 genes.

1. ATP synthase (four protons for one ATP), periplasmatic (ATPS4pp)
   ADP [cytosol] + 4 H+ [periplasm] + phosphate [cytosol] -> ATP [cytosol] + H2O [cytosol] + 3 H+ [cytosol]

2. cytochrome oxidase bd (ubiquinol-8: 2 protons), periplasmatic (CYTBDpp)
   2 H+ [cytosol] + 0.5 O2 [cytosol] + Ubiquinol-8 [cytosol] -> H2O [cytosol] + 2 H+ [periplasm] + Ubiquinone-8 [cytosol]

3. formate dehydrogenase (quinone-8: 2 protons), periplasmatic (FDH2pp)
   Formate [cytosol] + 3 H+ [cytosol] + Ubiquinone-8 [cytosol] -> CO2 [cytosol] + 2 H+ [periplasm] + Ubiquinol-8 [cytosol]

4. frdo (FRDO), EC 1.18.1.2
   Reduced ferredoxin + NADP+ -> Oxidized ferredoxin + H+ + NADPH  (cytosol)
   Genes: SEEE7015_RS34285

5. hydrogenase (ubiquinone-8: 2 protons), periplasmatic (HYD1pp)
   Hydrogen [cytosol] + 2 H+ [cytosol] + Ubiquinone-8 [cytosol] -> 2 H+ [periplasm] + Ubiquinol-8 [cytosol]

6. NADH dehydrogenase (ubiquinone-8 ) (NADH5), EC 1.6.5.3
   H+ + NADH + Ubiquinone-8 -> NAD+ + Ubiquinol-8  (cytosol)
   Genes: SEEE7015_RS37205
   MetaNetX MNXR83430

7. NADH dehydrogenase (ubiquinone-8 & 3.5 protons), periplasmatic (NADH6pp)
   4.5 H+ [cytosol] + NADH [cytosol] + Ubiquinone-8 [cytosol] -> 3.5 H+ [periplasm] + NAD+ [cytosol] + Ubiquinol-8 [cytosol]

8. Nitrate reductase (Ubiquinol-8), periplasmatic (NO3R1pp)
   2 H+ [cytosol] + Nitrate [cytosol] + Ubiquinol-8 [cytosol] -> H2O [cytosol] + 2 H+ [periplasm] + Nitrite [cytosol] + Ubiquinone-8 [cytosol]

9. nitrite Reductase (NADH) (NTRIR2x), EC 1.7.1.15
   5 H+ + 3 NADH + Nitrite -> 2 H2O + 3 NAD+ + Ammonium  (cytosol)
   Genes: 938147.3.31_51.peg
   MetaNetX MNXR83471

10. Nitrite reductase (NADP) (NTRIR2y), EC 1.7.1.4
   5 H+ + 3 NADPH + Nitrite -> 2 H2O + 3 NADP+ + Ammonium  (cytosol)
   Genes: 938147.3.31_51.peg
   MetaNetX MNXR83472

11. Cytochrome c nitrite reductase (NTRIR5), EC 1.7.2.2
   6 Ferricytochrome c + 2 H2O + Ammonium <-> 6 Ferrocytochrome C + 8 H+ + Nitrite  (cytosol)
   Genes: SEEE7015_RS30255
   MetaNetX MNXR93873

12. Respiratory nitrate reductase, periplasmic (Ubiquinol), periplasmatic (NO3rPuqpp)
   Nitrate [periplasm] + Ubiquinol-8 [cytosol] -> H2O [periplasm] + Nitrite [periplasm] + Ubiquinone-8 [cytosol]

13. Ammonia-forming cytochrome c nitrite reductase, periplasmic (Menaquinol), periplasmatic (NO2rPmqpp)
   2 H+ [periplasm] + 3 Menaquinol 8 [cytosol] + Nitrite [periplasm] -> 2 H2O [periplasm] + 3 Menaquinone 8 [cytosol] + Ammonium [periplasm]

14. Hydrogenase (menaquinone8: 2 protons), periplasmatic (HYD2pp)
   Hydrogen [cytosol] + 2 H+ [cytosol] + Menaquinone 8 [cytosol] -> 2 H+ [periplasm] + Menaquinol 8 [cytosol]

15. Cytochrome oxidase, proton pump (Menaquinol), periplasmatic (CYOmqpp)
   4 H+ [cytosol] + Menaquinol 8 [cytosol] + 0.5 O2 [cytosol] -> H2O [cytosol] + 4 H+ [periplasm] + Menaquinone 8 [cytosol]

16. NADH dehydrogenase (menaquinone-8 & 0 protons) (NADH10), EC 1.6.5.3
   H+ + Menaquinone 8 + NADH -> Menaquinol 8 + NAD+  (cytosol)
   Genes: SEEE7015_RS37205
   MetaNetX MNXR83428

17. cytochrome oxidase bd (menaquinol-8: 2 protons), periplasmatic (CYTBD2pp)
   2 H+ [cytosol] + Menaquinol 8 [cytosol] + 0.5 O2 [cytosol] -> H2O [cytosol] + 2 H+ [periplasm] + Menaquinone 8 [cytosol]

18. bio1
   0.0030965 10-Formyltetrahydrofolate + 0.0030965 2-Demethylmenaquinone 8 + 0.0030965 5-Methyltetrahydrofolate + 0.0030965 acyl carrier protein + 0.025011 Peptidoglycan polymer (n subunits) + 0.0030965 Adenosylcobalamin + 0.42793 L-alanine + 0.0030965 S-Adenosyl-L-methionine + 0.2467 L-arginine + 0.20083 L-asparagine + 0.20083 L-aspartate + 40.1102 ATP + 0.0030965 calcium(2+) + 0.0030965 Chloride + 0.010648 cardiolipin (tetraoctadecanoyl, n-C18:0) + 0.010648 cardiolipin (14-methyl-hexadecanoyl, anteiso-C17) + 0.010648 cardiolipin (15-methyl-hexadecanoyl, iso-C17) + 0.0030965 CoA + 0.0030965 Co2+ + 0.025011 core oligosaccharide lipid A + 0.084104 CTP + 0.0030965 Cu2+ + 0.076147 L-cysteine + 0.01538 dATP + 0.016661 dCTP + 0.016661 dGTP + DNA replication + 0.02504 dTDP-L-rhamnose + 0.01538 dTTP + 0.0030965 FAD + 0.0030965 Fe2+ + 0.0030965 Fe3+ + 0.21909 L-glutamine + 0.21909 L-glutamate + 0.50987 Glycine + 0.0030965 Reduced glutathione + 0.13541 GTP + 35.5403 H2O + 0.079264 L-histidine + 0.2418 L-isoleucine + 0.0030965 potassium + 0.02504 KDO(2)-lipid IV(A) with laurate + 0.37539 L-leucine + 0.28544 L-lysine + 0.1278 L-methionine + 0.0030965 magnesium + 0.0030965 Mn2+ + 0.0030965 Menaquinone 8 + 0.0030965 NAD+ + 0.0030965 NADP+ + 0.010648 phosphatidylethanolamine (dioctadecanoyl, n-C18:0) + 0.010648 Phosphatidylethanolamine (14-methyl-hexadecanoyl, anteiso-C17) + 0.010648 Phosphatidylethanolamine (15-methyl-hexadecanoyl, iso-C17) + 0.010648 Phosphatidylglycerol (dioctadecanoyl, n-C18:0) + 0.010648 Phosphatidylglycerol (14-methyl-hexadecanoyl, anteiso-C17) + 0.010648 Phosphatidylglycerol (15-methyl-hexadecanoyl, iso-C17) + 0.15452 L-phenylalanine + 0.0030965 Protoheme + 0.18435 L-proline + Protein biosynthesis + 0.0030965 Putrescine + 0.0030965 Pyridoxal 5-phosphate + 0.0030965 Ubiquinone-8 + 0.0030965 Riboflavin + RNA transcription + 0.17946 L-serine + 0.0030965 Siroheme + 0.0030965 sulfate + 0.0030965 Spermidine + 0.0030965 5,6,7,8-Tetrahydrofolate + 0.0030965 Thiamine diphosphate + 0.21107 L-threonine + 0.047202 L-tryptophan + 0.12068 L-tyrosine + 0.025011 Undecaprenyl diphosphate + 0.090832 UTP + 0.35223 L-valine + 0.0030965 Zinc -> 0.025011 Peptidoglycan polymer (n-1 subunits) + 40 ADP + 0.0030965 apoprotein + Produced biomass + 0.0030965 Cobinamide + 0.0030965 5,6-Dimethylbenzimidazole + 40 H+ + 39.9969 phosphate + 0.4846 Diphosphate  (cytosol)

19. Dimethyl sulfoxide reductase (Menaquinol 8) (DMSOR1), EC 1.8.5.3
   Dimethyl sulfoxide + Menaquinol 8 -> Dimethyl sulfide + H2O + Menaquinone 8  (cytosol)
   Genes: (SEEE7015_RS31300 or SEEE7015_RS41435) and (SEEE7015_RS30410 or SEEE7015_RS41430) and (SEEE7015_RS30415 or SEEE7015_RS41425 or SEEE7015_RS31290)
   MetaNetX MNXR26703

20. Dimethyl sulfoxide reductase (Menaquinol), periplasmatic (DMSORmqpp)
   Dimethyl sulfoxide [periplasm] + Menaquinol 8 [cytosol] -> Dimethyl sulfide [periplasm] + H2O [periplasm] + Menaquinone 8 [cytosol]

21. Nitrate reductase (Menaquinol-8), periplasmatic (NO3R2pp)
   2 H+ [cytosol] + Menaquinol 8 [cytosol] + Nitrate [cytosol] -> H2O [cytosol] + 2 H+ [periplasm] + Menaquinone 8 [cytosol] + Nitrite [cytosol]

22. Respiratory nitrate reductase, periplasmic (Menaquinol), periplasmatic (NO3rPmqpp)
   Menaquinol 8 [cytosol] + Nitrate [periplasm] -> H2O [periplasm] + Menaquinone 8 [cytosol] + Nitrite [periplasm]

23. Ammonia-forming cytochrome c nitrite reductase, periplasmic (Ubiquinol), periplasmatic (NO2rPuqpp)
   2 H+ [periplasm] + Nitrite [periplasm] + 3 Ubiquinol-8 [cytosol] -> 2 H2O [periplasm] + Ammonium [periplasm] + 3 Ubiquinone-8 [cytosol]

24. Trimethylamine N-oxide reductase (menaquinol 8) (TMAOR1), EC 1.6.6.9
   H+ + Menaquinol 8 + Trimethylamine N-oxide -> H2O + Menaquinone 8 + trimethylamine  (cytosol)
   Genes: (SEEE7015_RS30415 or SEEE7015_RS41425 or SEEE7015_RS31290) and (SEEE7015_RS41430 or SEEE7015_RS30410) and (SEEE7015_RS31300 or SEEE7015_RS41435)
   MetaNetX MNXR26708

25. Trimethylamine N-oxide reductase menaquinol 8 (extracellular) irreversible, periplasmatic (TMAOR1epp)
   H+ [periplasm] + Menaquinol 8 [cytosol] + Trimethylamine N-oxide [periplasm] -> H2O [periplasm] + Menaquinone 8 [cytosol] + trimethylamine [periplasm]

26. Trimethylamine N-oxide reductase demethylmenaquinol 8 (extracellular), periplasmatic (TMAOR2epp)
   2-Demethylmenaquinol 8 [cytosol] + H+ [periplasm] + Trimethylamine N-oxide [periplasm] <-> 2-Demethylmenaquinone 8 [cytosol] + H2O [periplasm] + trimethylamine [periplasm]

27. Hydrogenase (Demethylmenaquinone-8: 2 protons) (HYD3), EC 1.12.99.6
   2-Demethylmenaquinone 8 + Hydrogen -> 2-Demethylmenaquinol 8  (cytosol)
   Genes: (SEEE7015_RS32550 or SEEE7015_RS44060 or SEEE7015_RS41025) and (SEEE7015_RS44075 or SEEE7015_RS41030 or SEEE7015_RS32545)
   MetaNetX MNXR69268

28. Dimethyl sulfoxide reductase (Demethylmenaquinol 8) (DMSOR2), EC 1.8.5.3
   2-Demethylmenaquinol 8 + Dimethyl sulfoxide -> 2-Demethylmenaquinone 8 + Dimethyl sulfide + H2O  (cytosol)
   Genes: (SEEE7015_RS41430 or SEEE7015_RS30410) and (SEEE7015_RS41425 or SEEE7015_RS31290 or SEEE7015_RS30415) and (SEEE7015_RS31300 or SEEE7015_RS41435)
   MetaNetX MNXR26772

29. NADH dehydrogenase (demethylmenaquinone-8 & 0 protons) (NADH9), EC 1.6.5.3
   2-Demethylmenaquinone 8 + H+ + NADH -> 2-Demethylmenaquinol 8 + NAD+  (cytosol)
   Genes: SEEE7015_RS37205
   MetaNetX MNXR26765

30. Dimethyl sulfoxide reductase (2-demethylmenaquinone), periplasmatic (DMSORdmqpp)
   2-Demethylmenaquinol 8 [cytosol] + Dimethyl sulfoxide [periplasm] -> 2-Demethylmenaquinone 8 [cytosol] + Dimethyl sulfide [periplasm] + H2O [periplasm]

31. Trimethylamine N-oxide reductase (demethylmenaquinol 8) (TMAOR2), EC 1.6.6.9
   2-Demethylmenaquinol 8 + H+ + Trimethylamine N-oxide -> 2-Demethylmenaquinone 8 + H2O + trimethylamine  (cytosol)
   Genes: (SEEE7015_RS41425 or SEEE7015_RS31290 or SEEE7015_RS30415) and (SEEE7015_RS30410 or SEEE7015_RS41430) and (SEEE7015_RS31300 or SEEE7015_RS41435)
   MetaNetX MNXR26771